One subsystem of GCA_003269275.1 (dienerlab/2026_strain_course), a genome-scale metabolic model of an organism or community that the file does not name: 5 reactions and 6 genes.

1. oxaloacetate carboxy-lyase (pyruvate-forming), EC 1.1.1.40
   H+ + Oxaloacetate → CO2 + Pyruvate  (cytosol)
   Genes: QLTS01000001_1_753 or QLTS01000004_1_100 or QLTS01000008_1_95 or QLTS01000009_1_133 or QLTS01000018_1_3

2. D-4-Hydroxy-2-oxoglutarate glyoxylate-lyase, EC 4.1.1.112
   (2R)-2-hydroxy-4-oxopentanedioate ⇌ Pyruvate + Glyoxalate  (cytosol)
   Genes: QLTS01000001_1_753 or QLTS01000004_1_100 or QLTS01000008_1_95 or QLTS01000018_1_3

3. 2-Hydroxyethylenedicarboxylate carboxy-lyase (pyruvate-forming), EC 4.1.1.112
   H+ + enol-Oxaloacetate → CO2 + Pyruvate  (cytosol)
   Genes: QLTS01000001_1_753 or QLTS01000004_1_100 or QLTS01000008_1_95 or QLTS01000018_1_3

4. methyloxaloacetate carboxy-lyase (2-oxobutanoate-forming), EC 4.1.1.112
   H+ + Methyloxaloacetate → CO2 + 2-Oxobutyrate  (cytosol)
   Genes: QLTS01000001_1_753 or QLTS01000004_1_100 or QLTS01000008_1_95 or QLTS01000018_1_3

5. 5-carboxymethyl-2-hydroxymuconic-semialdehyde:NAD+ oxidoreductase, EC 1.2.1.60
   H2O + NAD + 5-Carboxymethyl-2-hydroxymuconic semialdehyde ⇌ 2 H+ + NADH + 5-Carboxymethyl-2-hydroxymuconate  (cytosol)
   Genes: QLTS01000010_1_41

Genes: QLTS01000001_1_753, QLTS01000004_1_100, QLTS01000008_1_95, QLTS01000009_1_133, QLTS01000018_1_3, QLTS01000010_1_41

Subsystem: protocatechuate degradation I (meta-cleavage pathway)